AGORA2 Streptococcus pneumoniae GA47033: Reactions with no subsystem
Organism: Streptococcus pneumoniae GA47033
4 reactions and 5 genes.

1. ATP synthase (four protons for one ATP) (ATPS4), EC 3.6.3.14
   ADP [cytosol] + 4 H+ [extracellular space] + phosphate [cytosol] → ATP [cytosol] + H2O [cytosol] + 3 H+ [cytosol]
   Genes: unknown genes and SPAR87_RS07930 and unknown gene and SPAR87_RS07920 and SPAR87_RS07925 and SPAR87_RS07910 and SPAR87_RS07915 and unknown gene

2. Trimethylamine N-oxide reductase (menaquinol 8) (TMAOR1), EC 1.6.6.9
   H+ + Menaquinol 8 + Trimethylamine N-oxide → H2O + Menaquinone 8 + trimethylamine  (cytosol)

3. bio1
   0.0079397 10-Formyltetrahydrofolate + 0.0079397 2-Demethylmenaquinone 8 + 0.0079397 5-Methyltetrahydrofolate + 0.0079397 acyl carrier protein + 0.0018061 Peptidoglycan polymer (n subunits) + 0.0079397 Adenosylcobalamin + 0.0018061 Anteisoheptadecanoyllipoteichoic acid (n=24), linked, unsubstituted + 0.0018061 Anteisoheptadecanoyllipoteichoic acid (n=24), linked, N-acetyl-D-glucosamine + 0.0018061 Anteisoheptadecanoyllipoteichoic acid (n=24), linked, D-alanine substituted + 0.0018061 Anteisoheptadecanoyllipoteichoic acid (n=24), linked, glucose substituted + 0.26756 L-alanine + 0.0079397 S-Adenosyl-L-methionine + 0.1934 L-arginine + 0.14833 L-asparagine + 0.14833 L-aspartate + 41.2914 ATP + 0.0079397 calcium(2+) + 0.0079397 Chloride + 0.0085871 cardiolipin (tetraoctadecanoyl, n-C18:0) + 0.0085871 cardiolipin (14-methyl-hexadecanoyl, anteiso-C17) + 0.0085871 cardiolipin (15-methyl-hexadecanoyl, iso-C17) + 0.0079397 CoA + 0.0079397 Co2+ + 0.026124 CTP + 0.0079397 Cu2+ + 0.056954 L-cysteine + 0.016179 dATP + 0.010697 dCTP + 0.010697 dGTP + DNA replication + 0.016179 dTTP + 0.0079397 FAD + 0.0079397 Fe2+ + 0.0079397 Fe3+ + 0.261 L-glutamine + 0.261 L-glutamate + 0.40933 Glycine + 0.0018061 glycerol teichoic acid (n=45), linked, unsubstituted + 0.0018061 glycerol teichoic acid (n=45), linked, D-ala substituted + 0.0018061 glycerol teichoic acid (n=45), linked, glucose substituted + 0.0079397 Reduced glutathione + 0.042403 GTP + 41.257 H+ + 0.081948 L-histidine + 0.0018061 Isoheptadecanoyllipoteichoic acid (n=24), linked, unsubstituted + 0.0018061 Isoheptadecanoyllipoteichoic acid (n=24), linked, N-acetyl-D-glucosamine + 0.0018061 Isoheptadecanoyllipoteichoic acid (n=24), linked, D-alanine substituted + 0.0018061 Isoheptadecanoyllipoteichoic acid (n=24), linked, glucose substituted + 0.27043 L-isoleucine + 0.0079397 potassium + 0.34746 L-leucine + 0.3237 L-lysine + 0.1135 L-methionine + 0.0079397 magnesium + 0.0079397 Mn2+ + 0.0079397 Menaquinone 8 + 0.0079397 NAD+ + 0.0079397 NADP+ + 0.0085871 phosphatidylethanolamine (dioctadecanoyl, n-C18:0) + 0.0085871 Phosphatidylethanolamine (14-methyl-hexadecanoyl, anteiso-C17) + 0.0085871 Phosphatidylethanolamine (15-methyl-hexadecanoyl, iso-C17) + 0.0085871 Phosphatidylglycerol (dioctadecanoyl, n-C18:0) + 0.0085871 Phosphatidylglycerol (14-methyl-hexadecanoyl, anteiso-C17) + 0.0085871 Phosphatidylglycerol (15-methyl-hexadecanoyl, iso-C17) + 0.17619 L-phenylalanine + 0.0079397 Protoheme + 0.16103 L-proline + Protein biosynthesis + 0.0079397 Putrescine + 0.0079397 Pyridoxal 5-phosphate + 0.0079397 Ubiquinone-8 + 0.0079397 Riboflavin + RNA transcription + 0.21675 L-serine + 0.0079397 Siroheme + 0.0079397 sulfate + 0.0079397 Spermidine + 0.0018061 Stearoyllipoteichoic acid (n=24), linked, unsubstituted + 0.0018061 Stearoyllipoteichoic acid (n=24), linked, N-acetyl-D-glucosamine + 0.0018061 Stearoyllipoteichoic acid (n=24), linked, D-alanine substituted + 0.0018061 Stearoyllipoteichoic acid (n=24), linked, glucose substituted + 0.0018061 minor teichoic acid (acetylgalactosamine glucose phosphate, n=30) + 0.0079397 5,6,7,8-Tetrahydrofolate + 0.0079397 Thiamine diphosphate + 0.18684 L-threonine + 0.054496 L-tryptophan + 0.11104 L-tyrosine + 0.0018061 Undecaprenyl diphosphate + 0.028225 UTP + 0.30772 L-valine + 0.0079397 Zinc → 0.0072242 Peptidoglycan polymer (n-1 subunits) + 41.257 ADP + 0.0079397 apoprotein + Produced biomass + 0.0079397 Cobinamide + 0.0079397 5,6-Dimethylbenzimidazole + 45.354 H2O + 41.2491 phosphate + 0.1849 Diphosphate  (cytosol)

4. Trimethylamine N-oxide reductase (demethylmenaquinol 8) (TMAOR2), EC 1.6.6.9
   2-Demethylmenaquinol 8 + H+ + Trimethylamine N-oxide → 2-Demethylmenaquinone 8 + H2O + trimethylamine  (cytosol)